857099.9 (emmamglass/PATHGENN): Cysteine and methionine metabolism
Organism: Streptococcus mutans OMZ175
28 reactions and 24 genes.
The model file names no subsystems; reactions are grouped by the subsystem or pathway that their identifiers have in BiGG, VMH, KEGG or MetaCyc, so a group may be only a fragment of its pathway.
Identifiers like bagr:BA6348_10110 are KEGG genes, often of other species, which seem to stand in for this genome's matching genes.

reaction | equation | compartment | EC | gene rule | PMID
5'-methylthioadenosine nucleosidase | 5-Methylthioadenosine + H2O <=> 5-Methylthio-D-ribose + Adenine | cytosol | 3.2.2.16, 3.2.2.9 | bagr:BA6348_10110 or smc:SmuNN2025_0483 | -
S-Adenosyl-L-homocysteine homocysteinylribohydrolase | S-Adenosyl-homocysteine + H2O <=> S-Ribosylhomocysteine + Adenine | cytosol | 3.2.2.9 | bagr:BA6348_10110 or smc:SmuNN2025_0483 | -
S-(5-deoxy-D-ribos-5-yl)-L-homocysteine homocysteine-lyase[(4S)-4,5-dihydroxypentan-2,3-dione-forming] | S-Ribosylhomocysteine => N-(3-Oxododecanoyl)homoserine lactone + Homocysteine | cytosol | 4.4.1.21 | smj:SMULJ23_1514 | -
5-Methyltetrahydrofolate:L-homocysteine S-methyltransferase | Homocysteine + 5-Methyltetrahydrofolate <=> L-Methionine + Tetrahydrofolate | cytosol | 2.1.1.13 | daa:AKL17_2636 | -
Methionine Adenosyltransferase | H2O + ATP + L-Methionine => Phosphate + PPi + S-Adenosyl-L-methionine + H+ | cytosol | 2.5.1.6 | smu:SMU_1573 | -
DNA (cytosine-5-)-methyltransferase | DNA cytosine + S-Adenosyl-L-methionine <=> DNA 5-methylcytosine + S-Adenosyl-homocysteine + H+ | cytosol | 2.1.1.37 | sgq:SGLAD_v1c04160 or echg:FY206_05140 or ank:AnaeK_3948 | -
S-Adenosyl-L-homocysteine hydrolase | S-Adenosyl-homocysteine + H2O <=> Homocysteine + Adenosine | cytosol | 3.3.1.1 | - | -
5-Methyltetrahydropteroyltriglutamate---Homocysteine S-Methyltransferase | Homocysteine + 5-Methyltetrahydropteroyltri-L-glutamate => L-Methionine + Tetrahydropteroyltri-L-glutamate | cytosol | 2.1.1.14 | smu:SMU_873 or smc:SmuNN2025_0623 | -
2-keto-4-methylthiobutyrate transamination | 4-methylthio 2-oxobutyrate + L-Glutamate <=> 2-Oxoglutarate + L-Methionine | cytosol | 2.6.1.5, 2.6.1.57 | mdv:C5Q96_00430 | -
L-Cysteate:2-oxoglutarate aminotransferase | L-Cysteate + 2-Oxoglutarate <=> 3-Sulfopyruvate + L-Glutamate | cytosol | 2.6.1.1 | nid:NPIRD3C_1728 | -
3-Sulfino-L-Alanine:2-Oxoglutarate Aminotransferase | 3-Sulfinoalanine + 2-Oxoglutarate <=> 3-Sulfinopyruvate + L-Glutamate | cytosol | 2.6.1.1 | nid:NPIRD3C_1728 | -
CGT | L-Glutamate + Mercaptopyruvate <=> 2-Oxoglutarate + L-Cysteine | cytosol | 2.6.1.1, 2.6.1.3 | nid:NPIRD3C_1728 | -
L-Cysteine Hydrogen-Sulfide-Lyase (Deaminating; Pyruvate-Forming) | H2O + L-Cysteine => H2S + NH3 + Pyruvate + H+ | cytosol | 4.1.99.1, 4.4.1.1, 4.4.1.28 | fpe:Ferpe_0257 or smut:SMUGS5_07560 | -
L-Cystine L-Cysteine-Lyase (Deaminating) | L-Cystine + H2O <=> Thiocysteine + NH3 + Pyruvate | cytosol | 4.4.1.1, 4.4.1.8 | fpe:Ferpe_0257 or smut:SMUGS5_07560 | -
3-Mercaptopyruvate:cyanide sulfurtransferase | Sulfite + Mercaptopyruvate <=> Pyruvate + H2S2O3 | cytosol | 2.8.1.2 | frc:KX01_414 | -
Cysteine Synthase | H2S + O-Acetyl-L-serine => Acetate + L-Cysteine | cytosol | 2.5.1.47, 2.5.1.65 | smu:SMU_496 | -
O-Acetyl-L-Homoserine Succinate-Lyase (Adding Cysteine) | L-Cysteine + O-Acetyl-L-homoserine => Acetate + H+ + Cystathionine | cytosol | 2.5.1.48 | smu:SMU_1675 | -
O-Succinylhomoserine (Thiol)-Lyase | L-Cysteine + O-Succinyl-L-homoserine => Succinate + H+ + (2R)-2-azaniumyl-4-{[(2R)-2-azaniumyl-2-carboxylatoethyl]sulfanyl}butanoate | cytosol | 2.5.1.48, 4.2.99.9 | smu:SMU_1675 | -
Beta-cystathionase | (2R)-2-azaniumyl-4-{[(2R)-2-azaniumyl-2-carboxylatoethyl]sulfanyl}butanoate + H2O => NH3 + Pyruvate + Homocysteine | cytosol | 4.4.1.8 | fpe:Ferpe_0257 or smut:SMUGS5_07560 | -
S-Adenosyl-L-methionine:L-homocysteine S-methyltransferase | S-Adenosyl-L-methionine + Homocysteine => S-Adenosyl-homocysteine + L-Methionine + H+ | cytosol | 2.1.1.10 | smut:SMUGS5_04210 | -
L-methionine:oxidized-thioredoxin S-oxidoreductase | H2O + L-Methionine + trdox <=> L-Methionine S-oxide + trdrd | cytosol | 1.8.4.13, 1.8.4.14 | smu:SMU_1582c | -
Glutathione:L-Cystine Oxidoreductase | 2 GSH + L-Cystine <=> 2 L-Cysteine + Oxidized glutathione | cytosol | 1.8.4.4 | - | -
O-Acetyl-L-Homoserine:Hydrogen Sulfide S-(3-Amino-3-Carboxypropyl)Transferase | H2S + O-Acetyl-L-homoserine => Acetate + Homocysteine | cytosol | 2.5.1.49, 4.2.99.10 | smc:SmuNN2025_0871 | -
Homoserine O-Succinyltransferase | Succinyl-CoA + L-Homoserine => O-Succinyl-L-homoserine + CoA | cytosol | 2.3.1.46 | smc:SmuNN2025_0642 | -
METBALT-RXN | H2O + O-Succinyl-L-homoserine => NH3 + Succinate + H+ + 2-Oxobutyrate | cytosol | 2.5.1.48, 4.3.1.- | smu:SMU_1675 | -
Acetyl-CoA:L-homoserine O-acetyltransferase | Acetyl-CoA + L-Homoserine => O-Acetyl-L-homoserine + CoA | cytosol | 2.3.1.31 | smc:SmuNN2025_0642 | -
3-Mercaptolactate:NAD+ oxidoreductase | 3-Mercaptolactate + NAD <=> Mercaptopyruvate + NADH + H+ | cytosol | 1.1.1.27 | smu:SMU_1115 | -
Serine Acetyltransferase | Acetyl-CoA + L-Serine <=> CoA + O-Acetyl-L-serine | cytosol | 2.3.1.30 | mpl:Mpal_1220 or smj:SMULJ23_0127 | -